Histidine metabolism in [Ruminococcus] torques (metagenomic species pangenome msp_0126)
Subsystem of Gut microbiome atlas model msp_0126, a genome-scale metabolic model of [Ruminococcus] torques (metagenomic species pangenome msp_0126). It holds 13 reactions.
The model file names no subsystems; reactions are grouped by the subsystem or pathway that their identifiers have in BiGG, VMH, KEGG or MetaCyc, so a group may be only a fragment of its pathway.

reaction | equation | compartment | EC | gene rule | PMID
1-(5-Phospho-D-ribosyl)-ATP:pyrophosphate phosphoribosyl-transferase | ATP + PRPP → PPi + Phosphoribosyl-ATP | cytosol | 2.4.2.17 | - | -
Phosphoribosyl-ATP pyrophosphohydrolase | H2O + Phosphoribosyl-ATP → PPi + Phosphoribosyl-AMP | cytosol | 3.6.1.31 | - | -
1-(5-phospho-D-ribosyl)-AMP 1,6-hydrolase | H2O + Phosphoribosyl-AMP ⇌ phosphoribosylformiminoaicar-phosphate | cytosol | 3.5.4.19 | - | -
N-(5'-Phospho-D-ribosylformimino)-5-amino-1- | phosphoribosylformiminoaicar-phosphate ⇌ phosphoribulosylformimino-AICAR-phosphate | cytosol | 5.3.1.16 | - | -
Imidazole-glycerol-3-phosphate synthase | L-Glutamine + phosphoribulosylformimino-AICAR-phosphate → L-Glutamate + H+ + D-erythro-imidazol-glycerol-phosphate + AICAR | cytosol | 2.4.2.-, 4.1.3.-, 4.3.2.10 | - | -
5-Amino-2-oxopentanoate:2-oxoglutarate aminotransferase | 2-Oxoglutarate + L-histidinol-phosphate ⇌ L-Glutamate + imidazole acetol-phosphate | cytosol | 2.6.1.9 | - | -
D-erythro-1-(Imidazol-4-yl)glycerol 3-phosphate hydro-lyase | D-erythro-imidazol-glycerol-phosphate → H2O + imidazole acetol-phosphate | cytosol | 4.2.1.19 | - | -
L-Histidine:beta-alanine ligase (AMP-forming) | ATP + beta-Alanine + L-Histidine → PPi + AMP + Carnosine | cytosol | 6.3.2.11 | - | -
L-Histidine ammonia-lyase | L-Histidine ⇌ NH3 + Urocanate | cytosol | 4.3.1.3 | - | -
4-imidazolone-5-propanoate amidohydrolase | H2O + 4-Imidazolone-5-propanoate → N-Formimino-L-glutamate | cytosol | 3.5.2.7 | - | -
L-Histidinol-phosphate phosphohydrolase | H2O + L-histidinol-phosphate → Phosphate + H+ + L-Histidinol | cytosol | 3.1.3.15 | - | -
N(pai)-Methyl-L-histidine:beta-alanine ligase (AMP-forming) | ATP + beta-Alanine + 1-Methylhistidine → PPi + AMP + Anserine | cytosol | 3.4.13.20, 6.3.2.11 | - | -
Imidazole acetaldehyde:NAD+ oxidoreductase | H2O + NAD + Imidazole acetaldehyde → NADH + 2 H+ + 4-Imidazoleacetate | cytosol | 1.2.1.3 | - | -